Phenylalanine Metabolism (SMP0423891)

Organism: Neisseria cinerea ATCC 14685
Category: Metabolite Pathway / Metabolic
Propagated by homology from SMP0000938

Summary
The pathways of the metabolism of phenylalaline begins with the conversion of chorismate to prephenate through a P-protein (chorismate mutase:pheA). Prephenate then interacts with a hydrogen ion through the same previous enzyme resulting in a release of carbon dioxide, water and a phenolpyruvic acid. Three enzymes those enconde by tyrB, aspC and ilvE are involved in catalyzing the third step of these pathways, all three can contribute to the synthesis of phenylalanine: only tyrB and aspC contribute to biosynthesis of tyrosine. Phenolpyruvic acid can also be obtained from a reversivle reaction with ammonia, a reduced acceptor and a D-amino acid dehydrogenase, resulting in a water, an acceptor and a D-phenylalanine, which can be then transported into the periplasmic space by aromatic amino acid exporter. L-phenylalanine also interacts in two reversible reactions, one involved with oxygen through a catalase peroxidase resulting in a carbon dioxide and 2-phenylacetamide. The other reaction involved an interaction with oxygen through a phenylalanine aminotransferase resulting in a oxoglutaric acid and phenylpyruvic acid. L-phenylalanine can be imported into the cytoplasm through an aromatic amino acid:H+ symporter AroP. The compound can also be imported into the periplasmic space through a transporter: L-amino acid efflux transporter.